A KEGG organism pathway
Organism: Elizabethkingia sp. M8 (Prokaryotes > Bacteria > Bacteroidota > Elizabethkingia)
Derived from the reference map by orthology, which does not show that the pathway is active here.

Interactions and regulation (reference wiring, genes placed by orthology)
JCR23_16690 [iscS] activates JCR23_11885 [TST].
JCR23_18825 [moaD] binds JCR23_05630 [moeB]/JCR23_18865 [moeZR].
JCR23_18825 [moaD] activates JCR23_18830 [MOCS2B].
JCR23_16690 [iscS] activates JCR23_05630 [moeB]/JCR23_18865 [moeZR].

Genes
JCR23_16690: cysteine desulfurase [K04487; EC 2.8.1.7]
JCR23_11885: sulfurtransferase [K01011; EC 2.8.1.1, 2.8.1.2]
mnmA (JCR23_10830): tRNA 2-thiouridine(34) synthase MnmA [K00566; EC 2.8.1.13]
JCR23_18830: molybdenum cofactor biosynthesis protein MoaE [K03635; EC 2.8.1.12]
moaA (JCR23_18885): GTP 3',8-cyclase MoaA [K03639; EC 4.1.99.22]
JCR23_18825: MoaD/ThiS family protein [K03636]
JCR23_05630: HesA/MoeB/ThiF family protein [K21029; EC 2.7.7.80]
JCR23_18865: HesA/MoeB/ThiF family protein [K21147; EC 2.7.7.80, 2.7.7.-, 2.8.1.11, 2.8.1.-]
moaC (JCR23_18875): cyclic pyranopterin monophosphate synthase MoaC [K03637; EC 4.6.1.17]
thiS (JCR23_05665): sulfur carrier protein ThiS [K03154]

This pathway is Sulfur relay system - Elizabethkingia sp. M8.
KEGG pathway eliz04122
Class: Genetic Information Processing > Folding, sorting and degradation

Ubiquitin and ubiquitin-like proteins (Ubls) are signalling messengers that control many cellular functions, such as cell proliferation, apoptosis, and DNA repair. It is suggested that Ub-protein modification evolved from prokaryotic sulfurtransfer systems. Molybdenum cofactor (Moco) and thiamin are sulfur-containing cofactors whose biosynthesis includes a key sulfur transfer step that uses unique sulfur carrier proteins, MoaD and ThiS. Ubiquitin, MoaD, and ThiS are all structurally related proteins whose C-termini are activated through adenylation by homologous E1-like enzymes. s2T biosynthesis may share similar chemistry with Moco and thiamin synthesis. In Saccharomyces cerevisiae, Urm1 and Uba4 function as part of a ubl protein conjugation system, though they have sequence homology to bacterial sulfur-transfer enzymes and the ability to function in sulfur transfer.
